One subsystem of Path2Models BMID000000140734, a genome-scale metabolic model of Sinorhizobium meliloti (strain AK83): 3 reactions and 10 genes.
The model assigns no subsystems; reactions are grouped by the KEGG pathway of their KEGG reaction, so a group may be only a fragment of its pathway. Arrows are two-way because the pipeline did not curate directions.

reaction | equation | compartment | EC | gene rule | PMID
Acetyl-CoA:acetyl-CoA C-acetyltransferase | CoA + acetoacetyl-CoA(4-) ⇌ 2 acetyl-CoA(4-) | intracellular | 2.3.1.16, 2.3.1.9 | Sinme_0177 or Sinme_0593 or Sinme_1596 or Sinme_3259 or Sinme_5985 | -
(S)-3-hydroxy-3-methylglutaryl-CoA acetoacetate-lyase (acetyl-CoA-forming) | acetoacetate + acetyl-CoA(4-) ⇌ (3S)-3-hydroxy-3-methylglutaryl-CoA(5-) | intracellular | 4.1.3.4 | Sinme_4996 or MetaCyc_GJDT_5062_MONOMER | -
(R)-3-Hydroxybutanoate:NAD+ oxidoreductase | (R)-3-hydroxybutanoate + NAD(+) ⇌ H(+) + NADH(2-) + acetoacetate | intracellular | 1.1.1.30 | Sinme_4582 or MetaCyc_GJDT_4648_MONOMER or MetaCyc_GJDT_5074_MONOMER | -

Subsystem: Synthesis and degradation of ketone bodies